Benzoate degradation - Lactococcus lactis subsp. lactis KF147
KEGG pathway llk00362
Organism: Lactococcus lactis subsp. lactis KF147 (Prokaryotes > Bacteria > Bacilli > Lactococcus)
Genes are placed on KEGG's reference pathway by orthology. The organism may not use every step.
Class: Metabolism > Xenobiotics biodegradation and metabolism

Reactions
  Catechol => 2-Hydroxymuconate semialdehyde. Catechol + Oxygen <=> 2-Hydroxymuconate semialdehyde (R00816, EC 1.13.11.2). Catalysed by catechol 2,3-dioxygenase: LLKF_0912.
  2-Hydroxymuconate <=> gamma-Oxalocrotonate (R03966, EC 5.3.2.6). Catalysed by 4-oxalocrotonate tautomerase: xylH (LLKF_0553).
  2-Carboxy-2,5-dihydro-5-oxofuran-2-acetate <=> 2-Oxo-2,3-dihydrofuran-5-acetate. 2-Carboxy-2,5-dihydro-5-oxofuran-2-acetate <=> 2-Oxo-2,3-dihydrofuran-5-acetate + CO2 (R03470, EC 4.1.1.44). Catalysed by 4-carboxymuconolactone decarboxylase: pcaC (LLKF_2160), yphJ (LLKF_1657).
  Acetoacetyl-CoA => Acetyl-CoA. 2 Acetyl-CoA <=> CoA + Acetoacetyl-CoA (R00238, EC 2.3.1.9). Catalysed by acetyl-CoA C-acetyltransferase: fadA (LLKF_1956), thiL (LLKF_1695).
  3-Sulfocatechol => 2-Hydroxymuconate. 3-Sulfocatechol + Oxygen + H2O <=> 2-Hydroxymuconate + Sulfite (R07795, EC 1.13.11.2). Catalysed by catechol 2,3-dioxygenase: LLKF_0912.
